One subsystem of Model Exported from COBRA Toolbox (emilpaulitz/PCM), a genome-scale metabolic model of an organism or community that the file does not name: 29 reactions and 27 genes.

- NADPH + Divinyl chlorophyllide a <=> NADP+ + H+, proton + Chlorophyllide a in the chloroplast. chlorophyllide-a:NADP+ oxidoreductase (EC 1.3.1.75), encoded by ATKyr_1_5G26290. KEGG R06272; MetaNetX MNXR192196.
- NADP+ + Chlorophyllide a <=> NADPH + H+, proton + Protochlorophyllide in the chloroplast. Chlorophyllide-a:NADP+ 7,8-oxidoreductase (EC 1.3.1.33), encoded by ATKyr_1_4G34700 or ATKyr_1_5G53080. KEGG R03845; MetaNetX MNXR148407.
- NADPH + H+, proton + L-Glutamyl-tRNA(Glu) <=> NADP+ + tRNA(Glu) + S-4-Amino-5-oxopentanoate in the chloroplast. L-glutamate-semialdehyde: NADP+ oxidoreductase(L-glutamyl-tRNA(Glu)-forming) (EC 1.2.1.70), no gene assigned. KEGG R04109; MetaNetX MNXR145077.
- S-4-Amino-5-oxopentanoate => 5-Aminolevulinate in the chloroplast. (S)-4-Amino-5-oxopentanoate 4,5-aminomutase (EC 5.4.3.8), encoded by ATKyr_1_3G44090 or ATKyr_1_5G62140. Rhea 14265, 14266; KEGG R02272; MetaNetX MNXR99850.
- 2 5-Aminolevulinate => 2 H2O, water + H+, proton + Porphobilinogen in the chloroplast. porphobilinogen synthase (EC 4.2.1.24), encoded by ATKyr_1_1G62360. Rhea 24064, 24065; KEGG R00036; MetaNetX MNXR103095.
- H2O, water + 4 Porphobilinogen => 4 Ammonia + Hydroxymethylbilane in the chloroplast. uroporphyrinogen I synthetase d0 (EC 2.5.1.61), encoded by ATKyr_1_5G16970. Rhea 13185, 13186; KEGG R00084; MetaNetX MNXR100658.
- Hydroxymethylbilane <=> H2O, water + Uroporphyrinogen_III in the chloroplast. URO-synthase_d0 (EC 4.2.1.75), encoded by ATKyr_1_2G27270. Rhea 18965, 18966; KEGG R03165; MetaNetX MNXR105139.
- H2O, water + Adenosine 5-triphosphate + Magnesium_cation + Protoporphyrin <=> Adenosine 5-diphosphate + Orthophosphate + 3 H+, proton + Magnesium_protoporphyrin in the chloroplast. Mg-protoporphyrin IX magnesio-lyase d0 (EC 6.6.1.1), encoded by (ATKyr_1_1G17350 and (ATKyr_1_4G25920 or ATKyr_1_5G45200) and ATKyr_1_5G21410) or (ATKyr_1_1G17350 and ATKyr_1_5G21410 and (ATKyr_1_4G25920 or ATKyr_1_5G45200)). KEGG R03877; MetaNetX MNXR145692.
- NADP+ + Divinyl chlorophyllide a <=> NADPH + 3 H+, proton + Divinylprotochlorophyllide in the chloroplast. chlorophyllide-a:NADP+ 7,8-oxidoreductase (EC 1.3.1.33), encoded by ATKyr_1_4G34700 or ATKyr_1_5G53080. KEGG R06286; MetaNetX MNXR151308.
- NADPH + H+, proton + Divinylprotochlorophyllide => NADP+ + Protochlorophyllide in the chloroplast. chlorophyllide-a:NADP+ oxidoreductase (EC 1.3.1.75), encoded by ATKyr_1_5G26290. KEGG R06896; MetaNetX MNXR151370.
- NADPH + O2, oxygen + H+, proton + Chlorophyllide a => H2O, water + NADP+ + 7(1)-Hydroxychlorophyllide_a in the chloroplast. chlorophyllide-a,NADPH:oxygen 7(1)-oxidoreductase (hydroxylating) (EC 1.14.13.122), encoded by ATKyr_1_1G42700. KEGG R08203; MetaNetX MNXR191314.
- O2, oxygen + 4 H+, proton + 4 Fe2+ <=> 2 H2O, water + 4 Fe3+ in the chloroplast. Fe(II):oxygen oxidoreductase; (EC 1.16.3.1), encoded by At2g40300 or At5g01600 or At3g11050 or At3g56090. Rhea 11148, 11149; KEGG R00078; MetaNetX MNXR99561.
- NADPH + O2, oxygen + H+, proton + 7(1)-Hydroxychlorophyllide_a => 2 H2O, water + NADP+ + Chlorophyllide_b in the chloroplast. 7(1)-hydroxychlorophyllide-a,NADPH:oxygen 7(1)-oxidoreductase (EC 1.14.13.122), encoded by ATKyr_1_1G42700. KEGG R08204; MetaNetX MNXR191852.
- 2 H+, proton + [PR010401] Phytyl_diphosphate + Chlorophyllide_b <=> Diphosphate, Pyrophosphate + [PR010401] Chlorophyll_b in the chloroplast. chlorophyll synthase (EC 2.5.1.62), encoded by ATKyr_1_3G47040. KEGG R09067; MetaNetX MNXR153196.
- H+, proton + Chlorophyllide a + [PR010401] Phytyl_diphosphate <=> Diphosphate, Pyrophosphate + [PR010401] Chlorophyll_a in the chloroplast. chlorophyll synthase (EC 2.5.1.62), encoded by ATKyr_1_3G47040. KEGG R06284; MetaNetX MNXR192198.
- NAD+ + 7(1)-Hydroxychlorophyll_a <=> NADH + [PR010401] Chlorophyll_b in the chloroplast. chlorophyllide b reductase d0 (EC 1.1.1.294), encoded by ATKyr_1_5G13660. KEGG R09069; MetaNetX MNXR191350.
- NADP+ + 7(1)-Hydroxychlorophyll_a <=> NADPH + [PR010401] Chlorophyll_b in the chloroplast. chlorophyllide b reductase d0 (EC 1.1.1.294), encoded by ATKyr_1_5G13660. KEGG R09070; MetaNetX MNXR191352.
- NAD+ + 7(1)-Hydroxychlorophyllide_a <=> NADH + H+, proton + Chlorophyllide_b in the chloroplast. chlorophyllide b reductase d0 (EC 1.1.1.294), encoded by ATKyr_1_5G13660. KEGG R08914; MetaNetX MNXR191337.
- 2 NADPH + 2 O2, oxygen + 2 H+, proton + Chlorophyllide a => 3 H2O, water + 2 NADP+ + Chlorophyllide_b in the chloroplast. chlorophyllide-a oxygenase (EC 1.14.13.122), encoded by ATKyr_1_1G42700. KEGG R10080; MetaNetX MNXR191385.
- NADP+ + 7(1)-Hydroxychlorophyllide_a <=> NADPH + H+, proton + Chlorophyllide_b in the chloroplast. chlorophyllide b reductase d0 (EC 1.1.1.294), encoded by ATKyr_1_5G13660. KEGG R08915; MetaNetX MNXR191339.
- 4 H+, proton + Uroporphyrinogen_III => 4 CO2, carbon dioxide + Coproporphyrinogen_III in the chloroplast. uroporphyrinogen III decarboxylase d0 (EC 4.1.1.37), encoded by ATKyr_1_2G40930 or ATKyr_1_3G24050. Rhea 19865, 19866; KEGG R03197; MetaNetX MNXR105140.
- O2, oxygen + 2 H+, proton + Coproporphyrinogen_III => 2 H2O, water + 2 CO2, carbon dioxide + Protoporphyrinogen_IX in the chloroplast. coproporphyrinogen III oxidase d0 (EC 1.3.3.3), encoded by ATKyr_1_1G12390. Rhea 18257, 18258; KEGG R03220; MetaNetX MNXR96880.
- 3 O2, oxygen + Protoporphyrinogen_IX => 3 Hydrogen peroxide + Protoporphyrin in the chloroplast. protoporphyrinogen-IX:oxygen oxidoreductase (EC 1.3.3.4), encoded by ATKyr_1_4G12060. Rhea 25576, 25577; KEGG R03222; MetaNetX MNXR195547.
- Protoporphyrin + Fe2+ <=> 2 H+, proton + Heme in the chloroplast. protoheme ferro-lyase (protoporphyrin-forming) (EC 4.98.1.1), encoded by At5g26030 or At2g30390. Rhea 22584, 22585; KEGG R00310; MetaNetX MNXR99471.
- NADPH + O2, oxygen + H+, proton + Magnesium protoporphyrin monomethyl ester => H2O, water + NADP+ + 13(1)-Hydroxy-magnesium-protoporphyrin IX 13-monomethyl ester in the chloroplast. magnesium-protoporphyrin IX monomethyl ester (oxidative) cyclase (EC 1.14.13.81), encoded by ATKyr_1_3G51990. Rhea 24272, 24273; KEGG R06265; MetaNetX MNXR145697.
- NADPH + O2, oxygen + H+, proton + 13(1)-Hydroxy-magnesium-protoporphyrin IX 13-monomethyl ester => 2 H2O, water + NADP+ + 13(1)-Oxo-magnesium-protoporphyrin IX 13-monomethyl ester in the chloroplast. magnesium-protoporphyrin IX monomethyl ester (oxidative) cyclase (EC 1.14.13.81), encoded by ATKyr_1_3G51990. Rhea 20541, 20542; KEGG R06266; MetaNetX MNXR101719.
- NADPH + O2, oxygen + 13(1)-Oxo-magnesium-protoporphyrin IX 13-monomethyl ester => 2 H2O, water + NADP+ + Divinylprotochlorophyllide in the chloroplast. magnesium-protoporphyrin IX monomethyl ester (oxidative) cyclase (EC 1.14.13.81), encoded by ATKyr_1_3G51990. KEGG R06267; MetaNetX MNXR145689.
- S-Adenosylmethionine + Magnesium_protoporphyrin <=> Adenosylhomocysteine + Magnesium protoporphyrin monomethyl ester in the chloroplast. S-adenosyl-L-methionine:magnesium-protoporphyrin-IX O-methyltransferase (EC 2.1.1.11), encoded by ATKyr_1_4G32390. KEGG R04237; MetaNetX MNXR145699.
- Adenosine 5-triphosphate + Glutamate + tRNA(Glu) => Diphosphate, Pyrophosphate + Adenosine 5-monophosphate + L-Glutamyl-tRNA(Glu) in the chloroplast. glutamate-tRNA synthetase (EC 6.1.1.17), no gene assigned. KEGG R05578; MetaNetX MNXR145081.

Subsystem: porphyrin and chlorophyll metabolism